Pyruvate metabolism in Enterococcus durans ATCC 6056
Subsystem of AGORA2 Enterococcus durans ATCC 6056, a genome-scale metabolic model of Enterococcus durans ATCC 6056, version 2.01. It holds 17 reactions and 21 genes.

- Acetate + ATP <=> Acetyl phosphate + ADP in the cytosol. acetate kinase (EC 2.7.2.1), encoded by g.29871.CDS.73.
- Acetyl-CoA + phosphate <=> Acetyl phosphate + CoA in the cytosol. phosphotransacetylase (EC 2.3.1.8), encoded by g.29871.CDS.398.
- D-Glyceraldehyde + H+ + NADH <=> Glycerol + NAD+ in the cytosol. alcohol dehydrogenase (glycerol) (EC 1.1.1.1), encoded by g.29871.CDS.860 or g.29871.CDS.429.
- glycerone + Phosphoenolpyruvate => Dihydroxyacetone phosphate + Pyruvate in the cytosol. Dihydroxyacetone phosphotransferase (EC 2.7.1.121), encoded by g.29871.CDS.734 or g.29871.CDS.734 or (g.29871.CDS.416 or g.29871.CDS.3020) or g.29871.CDS.519.
- Dihydroxyacetone phosphate => methylglyoxal + phosphate in the cytosol. Methylglyoxal Synthase (EC 4.2.3.3), encoded by g.29871.CDS.1180.
- Reduced glutathione + methylglyoxal => (R)-S-lactoylglutathionate(1-) in the cytosol. Lactoylglutathione Lyase (EC 4.4.1.5), encoded by g.29871.CDS.1035.
- H2O + (R)-S-lactoylglutathionate(1-) => Reduced glutathione + H+ + D-lactate in the cytosol. Hydroxyacylglutathione Hydrolase (EC 3.1.2.6), encoded by g.29871.CDS.2567.
- CoA + Pyruvate => Acetyl-CoA + Formate in the cytosol. pyruvate formate lyase (EC 2.3.1.54), encoded by g.29871.CDS.2044 or g.29871.CDS.2864.
- Acetaldehyde + CoA + NAD+ <=> Acetyl-CoA + H+ + NADH in the cytosol. acetaldehyde dehydrogenase (acetylating) (EC 1.2.1.10), encoded by g.29871.CDS.429.
- Acetyl-CoA + Carboxybiotin-carboxyl-carrier protein => Holocarboxylase (biotin covalent bound to Lys residue of apoC) + Malonyl-CoA in the cytosol. Acetyl-CoA:carbon-dioxide ligase (ADP-forming) (EC 6.4.1.2), encoded by g.29871.CDS.609 and g.29871.CDS.33.
- Acetyl-CoA + CO2 + Reduced ferredoxin <=> CoA + Oxidized ferredoxin + H+ + Pyruvate in the cytosol. Pyruvate-flavodoxin oxidoreductase (EC 1.2.7.-) (EC 1.2.7.1), encoded by g.29871.CDS.1395.
- H+ + O2 + phosphate + Pyruvate => Acetyl phosphate + CO2 + Hydrogen peroxide in the cytosol. pyruvate oxidase (EC 1.2.3.3), encoded by g.29871.CDS.529.
- L-lactate => Acetaldehyde + Formate in the cytosol. S lactate acetaldehyde lyase formate forming, encoded by g.29871.CDS.698.
- 2 Ferricytochrome c + L-lactate => 2 Ferrocytochrome C + 2 H+ + Pyruvate in the cytosol. L-Lactate dehydrogenase, irreversible, encoded by g.29871.CDS.2204 or g.29871.CDS.2303.
- L-lactate + Ubiquinone-8 => Pyruvate + Ubiquinol-8 in the cytosol. L-Lactate dehydrogenase (ubiquinone) (EC 1.1.2.3), encoded by g.29871.CDS.2204 or g.29871.CDS.2303.
- L-lactate + Menaquinone 8 => Menaquinol 8 + Pyruvate in the cytosol. L-Lactate dehydrogenase (menaquinone) (EC 1.1.2.3), encoded by g.29871.CDS.2303 or g.29871.CDS.2204.
- Acetate + Diphosphate => Acetyl phosphate + phosphate in the cytosol. Pyrophosphate:acetate phosphotransferase, encoded by g.29871.CDS.1908.

Genes: g.29871.CDS.429, g.29871.CDS.609, g.29871.CDS.33, g.29871.CDS.73, g.29871.CDS.860, g.29871.CDS.734, g.29871.CDS.416, g.29871.CDS.3020, g.29871.CDS.519, g.29871.CDS.2567, g.29871.CDS.698, g.29871.CDS.1035, g.29871.CDS.2204, g.29871.CDS.2303, g.29871.CDS.1180, g.29871.CDS.2044, g.29871.CDS.2864, g.29871.CDS.1395, g.29871.CDS.1908, g.29871.CDS.398, g.29871.CDS.529